KBase model GCF_000018865.1: Inorganic Ion Transport and Metabolism
Organism: Chloroflexus aurantiacus J-10-fl
6 reactions and 10 genes.
The model file names no subsystems; reactions are grouped by the subsystem or pathway that their identifiers have in BiGG, VMH, KEGG or MetaCyc, so a group may be only a fragment of its pathway.

- H2O [cytosol] + ATP [cytosol] + Cd2+ [cytosol] -> ADP [cytosol] + Phosphate [cytosol] + H+ [cytosol] + Cd2+ [extracellular space]. Cadmium-translocating P-type ATPase (EC 3.6.3.3, 3.6.3.46, 3.A.3.-.-), encoded by Caur_0978 and Caur_0868 and Caur_0578.
- H2O [cytosol] + ATP [cytosol] + Phosphate [extracellular space] <-> ADP [cytosol] + 2 Phosphate [cytosol] + H+ [cytosol]. phosphate-transporting ATPase (EC 3.6.3.27, 3.A.1.7.-, 7.3.2.1), encoded by Caur_3588 and Caur_0264 and Caur_0263 and Caur_0266 and Caur_0265.
- H2O [cytosol] + ATP [cytosol] + Zn2+ [extracellular space] -> ADP [cytosol] + Phosphate [cytosol] + Zn2+ [cytosol] + H+ [cytosol]. zinc transport via ABC system (EC 3.A.1.15.-, 7.2.2.s), encoded by Caur_1993.
- H2O [cytosol] + ATP [cytosol] + Sulfate [extracellular space] -> ADP [cytosol] + Phosphate [cytosol] + Sulfate [cytosol] + H+ [cytosol]. sulfate-transporting ATPase (EC 3.6.3.25), encoded by Caur_3549.
- H2O [cytosol] + ATP [cytosol] + fe3 [extracellular space] -> ADP [cytosol] + Phosphate [cytosol] + H+ [cytosol] + fe3 [cytosol]. ATP phosphohydrolase (ferric-ion-transporting) (EC 3.6.3.30, 7.2.2.e), no gene assigned.
- H2O [cytosol] + ATP [cytosol] + Hg2+ [cytosol] -> ADP [cytosol] + Phosphate [cytosol] + H+ [cytosol] + Hg2+ [extracellular space]. Mercury (Hg+2) ABC transporter, encoded by Caur_0978 and Caur_0868 and Caur_0578.

Genes: Caur_0978, Caur_0868, Caur_0578, Caur_3588, Caur_0264, Caur_0263, Caur_0266, Caur_0265, Caur_1993, Caur_3549